MGYG000318321.gff (ParkinsonLab/ChickenGIT_modeling): FUCDEGRA-NP
Organism: an organism or community that the file does not name
4 reactions and 2 genes.

reaction | equation | compartment | EC | gene rule | PMID
1,2-Ethanediol:NAD+ oxidoreductase | NAD + 1,2-Ethanediol <-> H+ + NADH + Glycolaldehyde | cytosol | 1.1.1.77 | MGYG000318321_12_8713_6143 or MGYG000318321_5_103253_104419 | -
Propane-1,2-diol:NAD+ oxidoreductase | NAD + 1,2-Propanediol <-> H+ + NADH + L-Lactaldehyde | cytosol | 1.1.1.77 | MGYG000318321_12_8713_6143 or MGYG000318321_5_103253_104419 | -
(S)-Propane-1,2-diol:NAD+ oxidoreductase | NAD + (2S)-propane-1,2-diol <-> H+ + NADH + L-Lactaldehyde | cytosol | 1.1.1.77 | MGYG000318321_12_8713_6143 or MGYG000318321_5_103253_104419 | -
(R)-Propane-1,2-diol:NAD+ oxidoreductase | NAD + (R)-1,2-Propanediol <-> H+ + NADH + D-Lactaldehyde | cytosol | 1.1.1.77 | MGYG000318321_12_8713_6143 or MGYG000318321_5_103253_104419 | -

Genes: MGYG000318321_12_8713_6143, MGYG000318321_5_103253_104419